Organism: Bos taurus
Category: Metabolic

## Reactions
1. NADH + Dihydroxyacetone phosphate + Hydrogen Ion => NAD + Glycerol 3-phosphate; catalyst: Glycerol-3-phosphate dehydrogenase [NAD(+)], cytoplasmic (GPD1)
2. Isotetracosanoyl-CoA + Glycerol 3-phosphate => Coenzyme A + LPA(i-24:0/0:0); catalyst: Dihydroxyacetone phosphate acyltransferase (GNPAT)
3. Transport: LPA(i-24:0/0:0) [Mitochondrial Outer Membrane] => LPA(i-24:0/0:0) [Endoplasmic Reticulum Membrane]
4. Isoheptadecanoyl-CoA + LPA(i-24:0/0:0) => Coenzyme A + PA(i-24:0/i-17:0); catalyst: 1-acyl-sn-glycerol-3-phosphate acyltransferase alpha (AGPAT1)
5. Water + PA(i-24:0/i-17:0) => DG(i-24:0/i-17:0/0:0) + Phosphate; catalyst: Lipin 1 (LPIN1)
6. DG(i-24:0/i-17:0/0:0) + Isooctadecanoyl-CoA => Coenzyme A + TG(i-24:0/i-17:0/i-18:0); catalyst: Diacylglycerol O-acyltransferase 1 (DGAT1)

## Linked pathways
Glycolysis via Dihydroxyacetone phosphate

## Proteins
Glycerol-3-phosphate dehydrogenase [NAD(+)], cytoplasmic (GPD1, Q5EA88); Dihydroxyacetone phosphate acyltransferase (GNPAT, A4IF87); Lipin 1 (LPIN1, E1BPE8); Diacylglycerol O-acyltransferase 1 (DGAT1, Q8MK44); 1-acyl-sn-glycerol-3-phosphate acyltransferase alpha (AGPAT1, Q95JH2)

## Metabolites
Coenzyme A; DG(i-24:0/i-17:0/0:0); Dihydroxyacetone phosphate; Glycerol 3-phosphate; Hydrogen Ion; Isoheptadecanoyl-CoA; Isooctadecanoyl-CoA; Isotetracosanoyl-CoA; LPA(i-24:0/0:0); NAD; NADH; PA(i-24:0/i-17:0); Phosphate; TG(i-24:0/i-17:0/i-18:0); Water

## Description
A triglyceride (TG, triacylglycerol, TAG, or triacylglyceride) is an ester derived from glycerol and three fatty acids. Triglycerides are the main constituents of body fat in humans and other animals, as well as vegetable fat. They are also present in the blood to enable the bidirectional transference of adipose fat and blood glucose from the liver, and are a major component of human skin oils (Wikipedia). De novo biosynthesis of triglycerides is also known as the phosphatidic acid pathway, and it is mainly associated with the liver and adipose tissue. All membrane-localized enzymes are coloured dark green in the image. First, dihydroxyacetone phosphate (or glycerone phosphate) from glycolysis is used by the cytosolic enzyme glycerol-3-phosphate dehydrogenase [NAD(+)] to synthesize sn-glycerol 3-phosphate. Second, the mitochondrial outer membrane enzyme glycerol-3-phosphate acyltransferase esterifies an acyl-group to the sn-1 position of sn-glycerol 3-phosphate to form 1-acyl-sn-glycerol 3-phosphate (lysophosphatidic acid or LPA). The next three steps are localized to the endoplasmic reticulum membrane. The enzyme 1-acyl-sn-glycerol-3-phosphate acyltransferase converts LPA into phosphatidic acid (1,2-diacyl-sn-glycerol 3-phosphate) by esterifying an acyl-group to the sn-2 position of the glycerol backbone. Next, magnesium-dependent phosphatidate phosphatase catalyzes the conversion of phosphatidic acid into diacylglycerol. Last, the enzyme diacylglycerol O-acyltransferase synthesizes triacylglycerol from diacylglycerol and a fatty acyl-CoA.

Pathway: De Novo Triacylglycerol Biosynthesis TG(i-24:0/i-17:0/i-18:0) (SMP0111827, PW112870)